Ochrobactrum_SEED_model (davidarturolr/BCOM4102): Histidine metabolism
Organism: an organism or community that the file does not name
4 reactions and 4 genes.
The model file names no subsystems; reactions are grouped by the subsystem or pathway that their identifiers have in BiGG, VMH, KEGG or MetaCyc, so a group may be only a fragment of its pathway.

1. 1 5 phospho D ribosyl ATP diphosphate phospho alpha D ribosyl transferase, EC 2.4.2.17
   ATP + PRPP → PPi + H+ + Phosphoribosyl-ATP  (cytosol_0)
   Genes: fig|6666666.757263.peg.485 and unknown gene

2. L-Histidinol-phosphate phosphohydrolase, EC 3.1.3.15
   H2O + L-histidinol-phosphate → Phosphate + L-Histidinol  (cytosol_0)
   Genes: fig|6666666.757263.peg.593

3. N-Formyl-L-glutamate amidohydrolase, EC 3.5.1.68
   H2O + N-Formyl-L-glutamate ⇌ L-Glutamate + Formate  (cytosol_0)
   Genes: fig|6666666.757263.peg.592

4. 1-(5-phospho-D-ribosyl)-AMP 1,6-hydrolase, EC 3.5.4.19
   H2O + Phosphoribosyl-AMP ⇌ phosphoribosylformiminoaicar-phosphate  (cytosol_0)
   Genes: fig|6666666.757263.peg.436